Glycerophospholipid metabolism in Rickettsia amblyommii (strain GAT-30V)
Subsystem of Path2Models BMID000000140648, a genome-scale metabolic model of Rickettsia amblyommii (strain GAT-30V). It holds 10 reactions and 8 genes.
The model assigns no subsystems; reactions are grouped by the KEGG pathway of their KEGG reaction, so a group may be only a fragment of its pathway. Arrows are two-way because the pipeline did not curate directions.

1. CDP-diacylglycerol:L-serine 3-phosphatidyltransferase (MNXR58187_i), EC 2.7.8.8
   H(+) + CMP + 3-sn-phosphatidyl-L-serine <=> a CDP-diacylglycerol + L-serine  (intracellular)
   Genes: MCE_02315
   KEGG R01800

2. CTP:phosphatidate cytidyltransferase (MNXR5890_i), EC 2.7.7.41
   H(+) + diphosphate(3-) + a CDP-diacylglycerol <=> H(+) + a 1,2-diacylglycerol-3-phosphate + CTP(3-)  (intracellular)
   Genes: MCE_03835
   KEGG R01799

3. acyl-CoA:1-acyl-sn-glycerol-3-phosphate 2-O-acyltransferase (MNXR7806_i), EC 2.3.1.51
   a 1,2-diacylglycerol-3-phosphate + CoA <=> 1-acyl-sn-glycerol 3-phosphate + acyl-CoA  (intracellular)
   Genes: MCE_05385
   KEGG R02241

4. CDP-diacylglycerol:sn-glycerol-3-phosphate 3-phosphatidyltransferase (MNXR1099_i), EC 2.7.8.5
   H(+) + CMP + 3-(3-sn-phosphatidyl)-sn-glycerol 1-phosphate <=> a CDP-diacylglycerol + sn-glycerol 3-phosphate(2-)  (intracellular)
   Genes: MCE_01020
   KEGG R01801

5. sn-Glycerol-3-phosphate:NAD+ 2-oxidoreductase (MNXR2438_i), EC 1.1.1.261, 1.1.1.8, 1.1.1.94
   H(+) + NADH(2-) + glycerone phosphate <=> sn-glycerol 3-phosphate(2-) + NAD(+)  (intracellular)
   Genes: MCE_03980
   KEGG R00842

6. sn-Glycerol-3-phosphate:NADP+ 2-oxidoreductase (MNXR2439_i), EC 1.1.1.261, 1.1.1.94
   H(+) + NADPH + glycerone phosphate <=> NADP(+) + sn-glycerol 3-phosphate(2-)  (intracellular)
   Genes: MCE_03980
   KEGG R00844

7. Phosphatidylglycerophosphate phosphohydrolase (MNXR56093_i), EC 3.1.3.27
   H2O + 3-(3-sn-phosphatidyl)-sn-glycerol 1-phosphate <=> sn-glycerol 3-phosphate(2-) + phosphate  (intracellular)
   Genes: MCE_07385
   KEGG R02029

8. L-1-phosphatidylethanolamine:L-serine phosphatidyltransferase (MNXR57369_i), EC 2.7.8.29
   ethanolamine + 3-sn-phosphatidyl-L-serine <=> sn-glycero-3-phosphoethanolamine zwitterion + L-serine  (intracellular)
   Genes: MCE_02310
   KEGG R07376

9. Phsophatidyl-L-serine carboxy-lyase (MNXR56304_i), EC 4.1.1.65
   H(+) + 3-sn-phosphatidyl-L-serine <=> CO(2) + sn-glycero-3-phosphoethanolamine zwitterion  (intracellular)
   Genes: MCE_02310
   KEGG R02055

10. 2-Acyl-sn-glycero-3-phosphoethanolamine O-acyltransferase (MNXR59726_i), EC 2.3.1.40
   2-acyl-sn-glycero-3-phosphoethanolamine + acyl-[acyl-carrier protein] <=> sn-glycero-3-phosphoethanolamine zwitterion + holo-[acyl-carrier protein]  (intracellular)
   Genes: MCE_06315
   KEGG R04864

Genes: MCE_02315, MCE_05385, MCE_03980, MCE_07385, MCE_03835, MCE_02310, MCE_06315, MCE_01020